One subsystem of SRR9222117.asm1 (Gibbons-Lab/2021_microbiome_course_data), a genome-scale metabolic model of an organism or community that the file does not name: 3 reactions and 3 genes.
The model file names no subsystems; reactions are grouped by the subsystem or pathway that their identifiers have in BiGG, VMH, KEGG or MetaCyc, so a group may be only a fragment of its pathway.

1. FRD5, EC 1.3.99.1
   Fumarate + Menaquinol 6 -> Menaquinone 6 + Succinate  (cytosol)

2. Pyruvate carboxylase, EC 6.4.1.1
   ATP + Bicarbonate + Pyruvate -> ADP + H+ + Oxaloacetate + Phosphate  (cytosol)
   Genes: k141_158_12 or k141_158_13

3. Pyruvate dehydrogenase (dihydrolipoamide dehydrogenase) reversible, EC 1.8.1.4
   Dihydrolipoamide + NAD+ -> H+ + Lipoamide + NADH  (cytosol)
   Genes: k141_69_41

Subsystem: TCA cycle